# Chloroalkane and chloroalkene degradation - Streptococcus pneumoniae Taiwan19F-14 (serotype 19F)
KEGG pathway snt00625
Organism: Streptococcus pneumoniae Taiwan19F-14 (serotype 19F) (Prokaryotes > Bacteria > Bacilli > Streptococcus)
Genes are placed on KEGG's reference pathway by orthology. The organism may not use every step.
Class: Metabolism > Xenobiotics biodegradation and metabolism

[Reactions]
- trans-3-Chloro-2-propene-1-ol => trans-3-Chloroallyl aldehyde. trans-3-Chloro-2-propene-1-ol + NAD+ <=> trans-3-Chloroallyl aldehyde + NADH + H+ (R05233, EC 1.1.1.1). Catalysed by acetaldehyde dehydrogenase / alcohol dehydrogenase: SPT_2021; alcohol dehydrogenase, propanol-preferring: SPT_0330.
- cis-3-Chloro-2-propene-1-ol => cis-3-Chloroallyl aldehyde. cis-3-Chloro-2-propene-1-ol + NAD+ <=> cis-3-Chloroallyl aldehyde + NADH + H+ (R05234, EC 1.1.1.1). Catalysed by acetaldehyde dehydrogenase / alcohol dehydrogenase: SPT_2021; alcohol dehydrogenase, propanol-preferring: SPT_0330.
